# Amino sugar and nucleotide sugar metabolism - Bacillus pumilus SH-B9
KEGG pathway bpus00520
Organism: Bacillus pumilus SH-B9 (Prokaryotes > Bacteria > Bacilli > Bacillus)
Derived from the reference map by orthology, which does not show that the pathway is active here.
Class: Metabolism > Carbohydrate metabolism

[UDP-MurNAc biosynthesis, Fru-6P => UDP-MurNAc (module M00995, complete in this genome)]
1. D-Fructose 6-phosphate => D-Glucosamine 6-phosphate. L-Glutamine + D-Fructose 6-phosphate <=> L-Glutamate + D-Glucosamine 6-phosphate (R00768, EC 2.6.1.16). Catalysed by glutamine---fructose-6-phosphate transaminase (isomerizing): UP12_01080.
2. D-Glucosamine 6-phosphate <=> alpha-D-Glucosamine 1-phosphate. alpha-D-Glucosamine 1-phosphate <=> D-Glucosamine 6-phosphate (R02060, EC 5.4.2.10). Catalysed by phosphoglucosamine mutase: UP12_01075.
3. alpha-D-Glucosamine 1-phosphate => N-Acetyl-alpha-D-glucosamine 1-phosphate. Acetyl-CoA + alpha-D-Glucosamine 1-phosphate <=> CoA + N-Acetyl-alpha-D-glucosamine 1-phosphate (R05332, EC 2.3.1.157). Catalysed by bifunctional UDP-N-acetylglucosamine pyrophosphorylase / glucosamine-1-phosphate N-acetyltransferase: glmU (UP12_00315).
4. N-Acetyl-alpha-D-glucosamine 1-phosphate => UDP-N-acetyl-alpha-D-glucosamine. UTP + N-Acetyl-alpha-D-glucosamine 1-phosphate <=> Diphosphate + UDP-N-acetyl-alpha-D-glucosamine (R00416, EC 2.7.7.23). Catalysed by bifunctional UDP-N-acetylglucosamine pyrophosphorylase / glucosamine-1-phosphate N-acetyltransferase: glmU.
5. UDP-N-acetyl-alpha-D-glucosamine => UDP-N-acetyl-3-(1-carboxyvinyl)-D-glucosamine. Phosphoenolpyruvate + UDP-N-acetyl-alpha-D-glucosamine <=> UDP-N-acetyl-3-(1-carboxyvinyl)-D-glucosamine + Orthophosphate (R00660, EC 2.5.1.7). Catalysed by UDP-N-acetylglucosamine 1-carboxyvinyltransferase: UP12_17155, UP12_17315.
6. UDP-N-acetyl-3-(1-carboxyvinyl)-D-glucosamine => UDP-N-acetylmuramate. UDP-N-acetylmuramate + NAD+ <=> UDP-N-acetyl-3-(1-carboxyvinyl)-D-glucosamine + NADH + H+ (R03191, EC 1.3.1.98). Catalysed by UDP-N-acetylmuramate dehydrogenase: UP12_07385. Alternatively: UDP-N-acetylmuramate + NADP+ <=> UDP-N-acetyl-3-(1-carboxyvinyl)-D-glucosamine + NADPH + H+ (R03192, EC 1.3.1.98). Catalysed by UDP-N-acetylmuramate dehydrogenase: UP12_07385.

[UDP-Glc biosynthesis, Glc => UDP-Glc (module M00549, complete in this genome)]
1. alpha-D-Glucose => alpha-D-Glucose 6-phosphate. ATP + alpha-D-Glucose <=> ADP + alpha-D-Glucose 6-phosphate (R01786, EC 2.7.1.2). Catalysed by glucokinase: UP12_11250.
2. alpha-D-Glucose 6-phosphate <=> D-Glucose 1-phosphate. D-Glucose 1-phosphate <=> alpha-D-Glucose 6-phosphate (R00959, EC 5.4.2.2). Catalysed by phosphoglucomutase: UP12_04805.
3. D-Glucose 1-phosphate <=> UDP-glucose. UTP + D-Glucose 1-phosphate <=> Diphosphate + UDP-glucose (R00289, EC 2.7.7.9). Catalysed by UTP--glucose-1-phosphate uridylyltransferase: UP12_16700.

[UDP-Gal biosynthesis, Gal => UDP-Gal (module M00554, complete in this genome)]
1. alpha-D-Galactose => alpha-D-Galactose 1-phosphate. ATP + alpha-D-Galactose <=> ADP + alpha-D-Galactose 1-phosphate (R01092, EC 2.7.1.6). Catalysed by galactokinase: UP12_17835.
2. alpha-D-Galactose 1-phosphate <=> UDP-alpha-D-galactose. UDP-glucose + alpha-D-Galactose 1-phosphate <=> D-Glucose 1-phosphate + UDP-alpha-D-galactose (R00955, EC 2.7.7.12). Catalysed by UDPglucose--hexose-1-phosphate uridylyltransferase: UP12_17825.

[Further reactions]
- UDP-glucose => UDP-glucuronate. UDP-glucose + H2O + 2 NAD+ <=> UDP-glucuronate + 2 NADH + 2 H+ (R00286, EC 1.1.1.22). Catalysed by UDPglucose 6-dehydrogenase: UP12_16950, UP12_16650.
- D-Fructose 6-phosphate <=> D-Mannose 6-phosphate. D-Mannose 6-phosphate <=> D-Fructose 6-phosphate (R00772, EC 5.3.1.8). Catalysed by mannose-6-phosphate isomerase: UP12_16750.
- UDP-glucose <=> UDP-alpha-D-galactose (R00291, EC 5.1.3.2). Catalysed by UDP-glucose 4-epimerase: UP12_17830, UP12_16645.
- D-Glucosamine 6-phosphate => D-Fructose 6-phosphate. D-Glucosamine 6-phosphate + H2O <=> D-Fructose 6-phosphate + Ammonia (R00765, EC 3.5.99.6). Catalysed by glucosamine-6-phosphate deaminase: UP12_16335.
- UDP-N-acetyl-alpha-D-glucosamine <=> UDP-N-acetyl-D-mannosamine (R00420, EC 5.1.3.14). Catalysed by UDP-N-acetylglucosamine 2-epimerase (non-hydrolysing): UP12_16695.
- N-Acetyl-D-glucosamine 6-phosphate => D-Glucosamine 6-phosphate. N-Acetyl-D-glucosamine 6-phosphate + H2O <=> D-Glucosamine 6-phosphate + Acetate (R02059, EC 3.5.1.25). Catalysed by N-acetylglucosamine-6-phosphate deacetylase: UP12_16330.
- N-Acetyl-D-glucosamine => N-Acetyl-D-glucosamine 6-phosphate. Protein N(pi)-phospho-L-histidine + N-Acetyl-D-glucosamine <=> Protein histidine + N-Acetyl-D-glucosamine 6-phosphate (R05199, EC 2.7.1.193). Catalysed by sugar PTS system EIIA component: UP12_09970; N-acetylglucosamine PTS system EIICBA or EIICB component: UP12_03915.
- Chitobiose => N-Acetyl-D-glucosamine. Chitobiose + H2O <=> 2 N-Acetyl-D-glucosamine (R00022, EC 3.2.1.52). Catalysed by beta-N-acetylhexosaminidase: UP12_01000.
- N-Acetylmuramic acid 6-phosphate <=> N-Acetyl-D-glucosamine 6-phosphate. (R)-Lactate + N-Acetyl-D-glucosamine 6-phosphate <=> N-Acetylmuramic acid 6-phosphate + H2O (R08555, EC 4.2.1.126). Catalysed by N-acetylmuramic acid 6-phosphate etherase: murQ (UP12_01020).
- N-Acetylmuramate => N-Acetylmuramic acid 6-phosphate. N-Acetylmuramate + Protein N(pi)-phospho-L-histidine <=> N-Acetylmuramic acid 6-phosphate + Protein histidine (R08559, EC 2.7.1.192). Catalysed by sugar PTS system EIIA component: UP12_09970.
- alpha-D-Glucose 6-phosphate <=> beta-D-Fructose 6-phosphate (R02740, EC 5.3.1.9). Catalysed by glucose-6-phosphate isomerase: UP12_14790.
- alpha-D-Glucose 6-phosphate <=> D-Fructose 6-phosphate (R13199, EC 5.3.1.9). Catalysed by glucose-6-phosphate isomerase: UP12_14790.
- D-Glucose 1-phosphate <=> CDP-glucose. CTP + D-Glucose 1-phosphate <=> Diphosphate + CDP-glucose (R00956, EC 2.7.7.33). Catalysed by glucose-1-phosphate cytidylyltransferase: UP12_03715.
- 1,4-beta-D-Xylan => D-Xylose. D-Xylose + 1,4-beta-D-Xylan <=> 1,4-beta-D-Xylan + H2O (R01433, EC 3.2.1.37). Catalysed by xylan 1,4-beta-xylosidase: UP12_09375.
- Arabinan => L-Arabinose. Arabinan + H2O <=> Arabinan + L-Arabinose (R01762, EC 3.2.1.55). Catalysed by alpha-L-arabinofuranosidase: UP12_12850; arabinoxylan arabinofuranohydrolase: UP12_08985.
- D-Fructose => D-Fructose 6-phosphate. ATP + D-Fructose <=> ADP + D-Fructose 6-phosphate (R00760, EC 2.7.1.4). Catalysed by fructokinase: UP12_01410, UP12_15690.
- D-Glucose => alpha-D-Glucose 6-phosphate. Protein N(pi)-phospho-L-histidine + D-Glucose <=> Protein histidine + alpha-D-Glucose 6-phosphate (R02738, EC 2.7.1.199). Catalysed by sugar PTS system EIIA component: UP12_09970; glucose PTS system EIICBA or EIICB component: UP12_06700.

[Other genes on the map]
- UP12_03720: sugar dehydratase [K01709; EC 4.2.1.45]

[Compounds on the reference map, across all species]
UDP-glucose; D-Glucose; UDP-N-acetyl-alpha-D-glucosamine; UDP-alpha-D-galactose; D-Fructose 6-phosphate; D-Fructose; GDP-mannose; D-Glucose 1-phosphate; CMP-N-acetylneuraminate; N-Acetyl-D-glucosamine; D-Mannose; UDP-glucuronate; D-Xylose; UDP-D-xylose; D-Glucuronate; UDP-N-acetyl-D-galactosamine; D-Arabinose; L-Arabinose; alpha-D-Glucose; N-Acetylneuraminate; D-Mannose 6-phosphate; GDP-L-fucose; D-Glucosamine; D-Galacturonate; D-Glucosamine 6-phosphate; N-Acetyl-D-glucosamine 6-phosphate; GDP-glucose; alpha-D-Galactose 1-phosphate; Chitin; ADP-glucose; CDP-glucose; UDP-D-galacturonate; D-Mannose 1-phosphate; N-Acetyl-D-mannosamine; alpha-D-Glucose 6-phosphate; Pectin; Chitosan; UDP-L-arabinose; GDP-D-mannuronate; alpha-D-Galactose; Ferricytochrome b5; Ferrocytochrome b5; L-Fucose; UDP-N-acetylmuramate; N-Acetyl-D-galactosamine; UDP-N-acetyl-D-mannosamine; CDP-4-dehydro-6-deoxy-D-glucose; GDP-4-dehydro-6-deoxy-D-mannose; UDP-apiose; Chitobiose; CDP-abequose; UDP-L-rhamnose; GDP-L-galactose; 1,4-beta-D-Xylan; Arabinan; N-Acetylmuramate; GDP-6-deoxy-D-talose; L-Fucose 1-phosphate; GDP-6-deoxy-D-mannose; N-Glycoloyl-neuraminate; CDP-3,6-dideoxy-D-glucose; CDP-3,6-dideoxy-D-mannose; CMP-N-glycoloylneuraminate; UDP-alpha-D-galactofuranose; beta-L-Arabinose 1-phosphate; 1-Phospho-alpha-D-galacturonate; UDP-4-dehydro-6-deoxy-D-glucose; N-Acetyl-D-mannosamine 6-phosphate; CDP-4-dehydro-3,6-dideoxy-D-glucose; N-Acetyl-alpha-D-glucosamine 1-phosphate; UDP-N-acetyl-2-amino-2-deoxy-D-glucuronate; UDP-2-acetamido-4-dehydro-2,6-dideoxyglucose; UDP-2-acetamido-4-amino-2,4,6-trideoxy-alpha-D-glucose; UDP-N-acetyl-3-(1-carboxyvinyl)-D-glucosamine; D-Glucuronate 1-phosphate; D-Glucosaminide; alpha-D-Glucosamine 1-phosphate; UDP-N-acetyl-D-mannosaminouronate; N-Acetylneuraminate 9-phosphate; D-Galactosamine 6-phosphate; UDP-6-sulfoquinovose; UDP-N-acetyl-D-galactosaminuronic acid; GDP-L-gulose; UDP-L-Ara4N; UDP-L-Ara4FN; UDP-L-Ara4O; Undecaprenyl phosphate alpha-L-Ara4FN; Undecaprenyl phosphate alpha-L-Ara4N; alpha-D-Arabinopyranose 1-phosphate; N-Acetylmuramic acid 6-phosphate; GDP-D-arabinopyranose; CDP-4-dehydro-3,6-dideoxy-D-glucose epimer; CDP-ascarylose; UDP-4-keto-rhamnose; N-Acetyl-alpha-D-galactosamine 1-phosphate; UDP-L-arabinofuranose; UDP-2,3-diacetamido-2,3-dideoxy-alpha-D-glucuronate; UDP-2,3-diacetamido-2,3-dideoxy-alpha-D-mannuronate; 1,6-Anhydro-N-acetyl-beta-muramate; UDP-2-acetamido-2,6-dideoxy-beta-L-arabino-hexos-4-ulose; UDP-4-amino-4,6-dideoxy-N-acetyl-beta-L-altrosamine; UDP-2,4-bis(acetamido)-2,4,6-trideoxy-beta-L-altropyranose; 2,4-Bis(acetamido)-2,4,6-trideoxy-beta-L-altropyranose; Pseudaminic acid; CMP-pseudaminic acid; UDP-N,N'-diacetylbacillosamine; UDP-2-acetamido-3-amino-2,3-dideoxy-alpha-D-glucuronate; UDP-2-acetamido-2-deoxy-alpha-D-ribo-hex-3-uluronate; N,N'-Diacetyllegionaminate; CMP-N,N'-diacetyllegionaminate; 2,4-Diacetamido-2,4,6-trideoxy-D-mannopyranose; GDP-4-amino-4,6-dideoxy-alpha-D-mannose; GDP-4-acetamido-4,6-dideoxy-alpha-D-mannose; 3-Deoxy-D-glycero-D-galacto-non-2-ulopyranosonate; N-Acetylmuramic acid alpha-1-phosphate; 3-Deoxy-D-glycero-D-galacto-non-2-ulopyranosonate 9-phosphate; CMP-3-deoxy-D-glycero-D-galacto-non-2-ulopyranosonate; alpha-D-Galactosamine 1-phosphate

[Modules complete in this genome]
- UDP-Glc biosynthesis, Glc => UDP-Glc (M00549)
- UDP-Gal biosynthesis, Gal => UDP-Gal (M00554)
- UDP-GlcNAc biosynthesis, prokaryotes, Fru-6P => UDP-GlcNAc (M00909)
- UDP-MurNAc biosynthesis, Fru-6P => UDP-MurNAc (M00995)

[Related pathways]
- Glycolysis / Gluconeogenesis; Pentose and glucuronate interconversions; Fructose and mannose metabolism; Galactose metabolism; Ascorbate and aldarate metabolism; Starch and sucrose metabolism; Polyketide sugar unit biosynthesis; Acarbose and validamycin biosynthesis; Peptidoglycan biosynthesis
